Pathway: Lysine degradation - Taylorella asinigenitalis 14/45
KEGG pathway tat00310
Organism: Taylorella asinigenitalis 14/45 (Prokaryotes > Bacteria > Betaproteobacteria > Taylorella)
Derived from the reference map by orthology, which does not show that the pathway is active here.
Class: Metabolism > Amino acid metabolism

## Reactions
  5-Oxopentanoate <=> Glutarate. 5-Oxopentanoate + NAD+ + H2O <=> Glutarate + NADH + H+ (R02401, EC 1.2.1.20). Catalysed by succinate-semialdehyde dehydrogenase / glutarate-semialdehyde dehydrogenase: gabD (KUM_0427), KUM_0064.
  L-Pipecolate => (S)-2,3,4,5-Tetrahydropyridine-2-carboxylate. (S)-2,3,4,5-Tetrahydropyridine-2-carboxylate <=> L-Pipecolate (R08414). Catalysed by L-pipecolate oxidase: KUM_1353.
  L-2-Aminoadipate 6-semialdehyde <=> L-2-Aminoadipate (R13037). Catalysed by L-aminoadipate-semialdehyde dehydrogenase: KUM_1445.
  L-2-Aminoadipate <=> 2-Oxoadipate. L-2-Aminoadipate + 2-Oxoglutarate <=> 2-Oxoadipate + L-Glutamate (R01939, EC 2.6.1.39). Catalysed by 2-aminoadipate transaminase: KUM_1442.
  2-Oxoadipate => (R)-2-Hydroxyglutarate. 2-Oxoadipate + Oxygen <=> (R)-2-Hydroxyglutarate + CO2 (R13011, EC 1.13.11.93). Catalysed by 2-oxoadipate dioxygenase/decarboxylase: KUM_1441.
  [Dihydrolipoyllysine-residue succinyltransferase] S-glutaryldihydrolipoyllysine => Glutaryl-CoA. Glutaryl-CoA + Enzyme N6-(dihydrolipoyl)lysine <=> CoA + [Dihydrolipoyllysine-residue succinyltransferase] S-glutaryldihydrolipoyllysine (R02571, EC 2.3.1.61). Catalysed by 2-oxoglutarate dehydrogenase E2 component (dihydrolipoamide succinyltransferase): KUM_0462.
  Enzyme N6-(dihydrolipoyl)lysine => Enzyme N6-(lipoyl)lysine. Enzyme N6-(dihydrolipoyl)lysine + NAD+ <=> Enzyme N6-(lipoyl)lysine + NADH + H+ (R07618, EC 1.8.1.4). Catalysed by dihydrolipoyl dehydrogenase: lpdA (KUM_0115), odhL (KUM_0463).
  D-Lysine <=> 6-Amino-2-oxohexanoate. D-Lysine + 2-Oxo acid <=> 6-Amino-2-oxohexanoate + D-Amino acid (R02851, EC 2.6.1.21). Catalysed by D-alanine transaminase: KUM_0963.
